One subsystem of SRR22360836_bin.1 (ParkinsonLab/Chicken_microbiome), a genome-scale metabolic model of an organism or community that the file does not name: 7 reactions and 1 gene.

- NAD + PLCT <-> H+ + NADH + Phenylpyruvate in the cytosol. Phenyllactate:NAD+ oxidoreductase (EC 1.1.1.110, 1.1.1.222), encoded by k141_88284_4732_5715.
- NADP + PLCT <-> H+ + NADPH + Phenylpyruvate in the cytosol. Phenyllactate:NADP+ oxidoreductase (EC 1.1.1.110, 1.1.1.222), encoded by k141_88284_4732_5715.
- NAD + Indolelactate <-> H+ + NADH + Indolepyruvate in the cytosol. Indolelactate:NAD+ oxidoreductase (EC 1.1.1.110, 1.1.1.222), encoded by k141_88284_4732_5715.
- NAD + HPL <-> H+ + NADH + p-hydroxyphenylpyruvate in the cytosol. 4-hydroxyphenyllactate:NAD+ oxidoreductase (EC 1.1.1.110, 1.1.1.222), encoded by k141_88284_4732_5715.
- NAD + (R)-3-(4-Hydroxyphenyl)lactate <-> H+ + NADH + p-hydroxyphenylpyruvate in the cytosol. (R)-3-(4-hydroxyphenyl)lactate:NAD+ 2-oxidoreductase (EC 1.1.1.110, 1.1.1.222), encoded by k141_88284_4732_5715.
- NADP + HPL <-> H+ + NADPH + p-hydroxyphenylpyruvate in the cytosol. 4-Hydroxyphenyllactate:NADP+ oxidoreductase (EC 1.1.1.110, 1.1.1.222), encoded by k141_88284_4732_5715.
- NADP + (R)-3-(4-Hydroxyphenyl)lactate <-> H+ + NADPH + p-hydroxyphenylpyruvate in the cytosol. (R)-3-(4-hydroxyphenyl)lactate:NADP+ 2-oxidoreductase (EC 1.1.1.110, 1.1.1.222), encoded by k141_88284_4732_5715.

Subsystem: Dummy subsystem